Glycerolipid metabolism in Thermus thermophilus (strain HB27 / ATCC BAA-163 / DSM 7039)
Subsystem of Path2Models BMID000000140556, a genome-scale metabolic model of Thermus thermophilus (strain HB27 / ATCC BAA-163 / DSM 7039). It holds 8 reactions and 9 genes.
The model assigns no subsystems; reactions are grouped by the KEGG pathway of their KEGG reaction, so a group may be only a fragment of its pathway. Arrows are two-way because the pipeline did not curate directions.

- H2O + D-glyceraldehyde + NAD(+) <=> 2 H(+) + NADH(2-) + D-glycerate in the intracellular. D-Glyceraldehyde:NAD+ oxidoreductase (EC 1.2.1.3), encoded by TTC0513 or MetaCyc_GCAT_525_MONOMER.
- 3-[alpha-D-galactosyl-(1->6)-beta-D-galactosyl]-1,2-diacyl-sn-glycerol + H2O <=> D-galactopyranose + 1,2-diacyl-3-beta-D-galactosyl-sn-glycerol in the intracellular. Digalactosyl-diacylglycerol galactohydrolase (EC 3.2.1.22), encoded by TT_P0072.
- H2O + a triacylglycerol <=> H(+) + 1,2-diacyl-sn-glycerol + fatty acid anion in the intracellular. triacylglycerol acylhydrolase (EC 3.1.1.3, 3.1.1.34, 3.1.1.79), encoded by MetaCyc_GCAT_1825_MONOMER.
- H(+) + a 1,2-diacylglycerol-3-phosphate + ADP <=> ATP + 1,2-diacyl-sn-glycerol in the intracellular. ATP:1,2-diacylglycerol 3-phosphotransferase (EC 2.7.1.107), encoded by TTC0682.
- 1,2-diacyl-sn-glycerol + phosphate <=> a 1,2-diacylglycerol-3-phosphate + H2O in the intracellular. 1,2-diacyl-sn-glycerol 3-phosphate phosphohydrolase (EC 3.1.3.4, 3.1.3.81), encoded by TTC0682.
- a 1,2-diacylglycerol-3-phosphate + CoA <=> 1-acyl-sn-glycerol 3-phosphate + acyl-CoA in the intracellular. acyl-CoA:1-acyl-sn-glycerol-3-phosphate 2-O-acyltransferase (EC 2.3.1.51), encoded by TTC0983.
- CoA + 1-acyl-sn-glycerol 3-phosphate <=> acyl-CoA + sn-glycerol 3-phosphate(2-) in the intracellular. acyl-CoA:sn-glycerol-3-phosphate 1-O-acyltransferase (EC 2.3.1.15), encoded by TTC0841 or TTC1384 or MetaCyc_GCAT_1402_MONOMER.
- H2O + a monoacylglycerol <=> H(+) + fatty acid anion + alditol in the intracellular. 1-acylglycerol acylhydrolase (EC 3.1.1.23, 3.1.1.79), no gene assigned.